output (mishakula-group/BioEMMA_article): mandelate degradation I
Organism: an organism or community that the file does not name
10 reactions and 9 genes.

reaction | equation | compartment | EC | gene rule | PMID
4-hydroxybenzaldehyde:NAD+ oxidoreductase | H2O + NAD + p-Hydroxybenzaldehyde <-> 2 H+ + NADH + 4-Hydroxybenzoate | cytosol | 1.2.1.64 | BJKHBEAE_00715 or BJKHBEAE_02900 or BJKHBEAE_02964 or BJKHBEAE_03328 or BJKHBEAE_03969 or BJKHBEAE_04001 or BJKHBEAE_04169 | -
4-Hydroxybenzaldehyde:NADP+ oxidoreductase | H2O + NADP + p-Hydroxybenzaldehyde <-> 2 H+ + NADPH + 4-Hydroxybenzoate | cytosol | 1.2.1.96 | BJKHBEAE_00715 or BJKHBEAE_02900 or BJKHBEAE_02964 or BJKHBEAE_03328 or BJKHBEAE_03393 or BJKHBEAE_03969 or BJKHBEAE_04001 or BJKHBEAE_04169 | -
Benzaldehyde:NAD+ oxidoreductase | H2O + NAD + Benzaldehyde <-> 2 H+ + NADH + Benzoate | cytosol | 1.2.1.29 | BJKHBEAE_00715 or BJKHBEAE_02900 or BJKHBEAE_03328 or BJKHBEAE_03393 or BJKHBEAE_04001 or BJKHBEAE_04169 | -
p-Methylbenzaldehyde:NADP+ oxidoreductase | H2O + NADP + p-Tolualdehyde <-> 2 H+ + NADPH + Toluate | cytosol | 1.2.1.28 | - | -
Benzaldehyde dehydrogenase | H2O + NAD + p-Tolualdehyde <-> 2 H+ + NADH + Toluate | cytosol | 1.2.1.28 | - | -
rxn03934 | H2O + NADP + o-Tolualdehyde <-> 2 H+ + NADPH + o-Toluate | cytosol | 1.2.1.28 | - | -
rxn03935 | H2O + NADP + m-Tolualdehyde <-> 2 H+ + NADPH + m-toluate | cytosol | 1.2.1.28 | - | -
Benzaldehyde dehydrogenase | H2O + NAD + m-Tolualdehyde <-> 2 H+ + NADH + m-toluate | cytosol | 1.2.1.28 | - | -
(S)-2-hydroxy-2-phenylacetate:acceptor 2-oxidoreductase | H+ + FMN + (S)-Mandelate -> FMNH2 + Benzoylformate | cytosol | 1.1.99.31 | BJKHBEAE_02172 | -
3-hydroxybenzaldehyde:NAD+ oxidoreductase | H2O + NAD + 3-Hydroxybenzaldehyde <-> 2 H+ + NADH + 3-Hydroxybenzoate | cytosol | 1.2.1.64 | BJKHBEAE_00715 or BJKHBEAE_02900 or BJKHBEAE_02964 or BJKHBEAE_03328 or BJKHBEAE_03969 or BJKHBEAE_04001 or BJKHBEAE_04169 | -